AGORA2 Streptococcus agalactiae CCUG 37739: Tyrosine metabolism
Organism: Streptococcus agalactiae CCUG 37739
3 reactions and 7 genes.

1. 3, 4-Dihydroxyphenylethyleneglycol:NAD+ Oxidoreductase (34DHOXPEGOX), EC 1.1.1.1
   3,4-Dihydroxymandelaldehyde + H+ + NADH ⇌ 3,4-Dihydroxyphenylethyleneglycol + NAD+  (cytosol)
   Genes: QOR44_RS07990 or SAG0062_RS116140 or SAG0062_RS116145
   Rhea 31150; KEGG R04880; MetaNetX MNXR94833

2. ATP:[protein]-L-tyrosine O-phosphotransferase (receptor-type) (PTPT)
   ATP + H+ + Protein tyrosine ⇌ Protein Tyrosine Phosphate + ADP  (cytosol)
   Genes: WP_000002567.1 or WP_001215127.1

3. Tyrosine Transaminase (TYRTA), EC 2.6.1.1, 2.6.1.5, 2.6.1.57, 2.6.1.9
   2-Oxoglutarate + L-tyrosine ⇌ 3-(4-hydroxyphenyl)pyruvate + L-glutamate  (cytosol)
   Genes: 1105259.3.519_21.peg or 1105259.3.773_18.peg
   KEGG R00734; MetaNetX MNXR105000

Genes: QOR44_RS07990, SAG0062_RS116140, SAG0062_RS116145, WP_000002567.1, WP_001215127.1, 1105259.3.519_21.peg, 1105259.3.773_18.peg